A KEGG organism pathway
Organism: Zymomonas mobilis subsp. pomaceae ATCC 29192 (Prokaryotes > Bacteria > Alphaproteobacteria > Zymomonas)
Projected from a reference pathway through KEGG orthologs, so not all of it need apply to this organism.

Genes
  Zymop_0258: Orn/DAP/Arg decarboxylase 2 [K01581; EC 4.1.1.17]
  Zymop_0317: ubiquinol-cytochrome c reductase, iron-sulfur subunit [K00411; EC 7.1.1.8]

This pathway is Efferocytosis - Zymomonas mobilis subsp. pomaceae ATCC 29192.
KEGG pathway zmp04148
Class: Cellular Processes > Transport and catabolism
